One subsystem of B_wexlerae (DriesClose/Validation-PaRMMoSaHN), a genome-scale metabolic model of an organism or community that the file does not name: 14 reactions and 11 genes.

1. glutamate racemase, EC 5.1.1.3
   L-Glutamate <-> D-Glutamate  (cytosol)
   Genes: KMAKEL_07330

2. UDP-N-acetylmuramoyl-L-alanine:D-glutamate ligase(ADP-forming), EC 6.3.2.9
   ATP + D-Glutamate + UDP-N-acetylmuramoyl-L-alanine -> Phosphate + H+ + ADP + UDP-N-acetylmuramoyl-L-alanyl-D-glutamate  (cytosol)
   Genes: KMAKEL_12925

3. UDP-N-acetylmuramoyl-L-alanyl-D-glutamate:(L)-meso-2,6-diaminoheptanedioate gamma-ligase (ADP-forming), EC 6.3.2.13
   ATP + meso-2,6-Diaminopimelate + UDP-N-acetylmuramoyl-L-alanyl-D-glutamate -> Phosphate + H+ + ADP + UDP-N-acetylmuramoyl-L-alanyl-D-gamma-glutamyl-meso-2-6-diaminopimelate  (cytosol)
   Genes: KMAKEL_12770

4. UDP-N-acetylmuramoyl-L-alanyl-D-glutamyl-meso-2,6-diaminoheptanedioate:D-alanyl-D-alanine ligase(ADP-forming), EC 6.3.2.10
   ATP + Ala-Ala + UDP-N-acetylmuramoyl-L-alanyl-D-gamma-glutamyl-meso-2-6-diaminopimelate -> Phosphate + H+ + ADP + UDP-N-acetylmuramoyl-L-alanyl-D-glutamyl-6-carboxy-L-lysyl-D-alanyl- D-alanine  (cytosol)
   Genes: KMAKEL_11520

5. UDP-N-acetylmuramoyl-L-alanyl-gamma-D-glutamyl-meso-2,6-diaminopimeloyl-D-alanyl-D-alanine:undecaprenyl-phosphate phospho-N-acetylmuramoyl-pentapeptide-transferase, EC 2.7.8.13
   Undecaprenylphosphate + UDP-N-acetylmuramoyl-L-alanyl-D-glutamyl-6-carboxy-L-lysyl-D-alanyl- D-alanine <-> UMP + Undecaprenyl-diphospho-N-acetylmuramoyl-L-alanyl-D-glutamyl-meso-2-6-diaminopimeloyl-D-alanyl-D-alanine  (cytosol)
   Genes: KMAKEL_12920

6. UDPMurAc(oyl-L-Ala-D-gamma-Glu-L-Lys-D-Ala-D-Ala):undecaprenyl-phosphate phospho-N-acetylmuramoyl-pentapeptide-transferase, EC 2.7.8.13
   Undecaprenylphosphate + UDPMurAc(oyl-L-Ala-D-gamma-Glu-L-Lys-D-Ala-D-Ala) <-> UMP + MurAc(oyl-L-Ala-D-gamma-Glu-L-Lys-D-Ala-D-Ala)-diphospho- undecaprenol  (cytosol)
   Genes: KMAKEL_12920

7. UDP-N-acetyl-D-glucosamine:N-acetyl-alpha-D-muramyl(oyl-L-Ala-gamma-D-Glu-L-Lys-D-Ala-D-Ala)-diphosphoundecaprenol 4-beta-N-acetylglucosaminlytransferase, EC 2.4.1.227
   UDP-N-acetylglucosamine + MurAc(oyl-L-Ala-D-gamma-Glu-L-Lys-D-Ala-D-Ala)-diphospho- undecaprenol <-> UDP + Undecaprenyl-diphospho-N-acetylmuramoyl-(N-acetylglucosamine)-L-alanyl-gamma-D-glutamyl-L-lysyl-D-alanyl-D-alanine  (cytosol)
   Genes: KMAKEL_06505

8. UDP-N-acetyl-D-glucosamine:undecaprenyl-diphospho-N-acetylmuramoyl-L-alanyl-gamma-D-glutamyl-meso-2,6-diaminopimeloyl-D-alanyl-D-alanine 4-beta-N-acetylglucosaminlytransferase, EC 2.4.1.227
   UDP-N-acetylglucosamine + Undecaprenyl-diphospho-N-acetylmuramoyl-L-alanyl-D-glutamyl-meso-2-6-diaminopimeloyl-D-alanyl-D-alanine <-> UDP + Undecaprenyl-diphospho-N-acetylmuramoyl--N-acetylglucosamine-L-ala-D-glu-meso-2-6-diaminopimeloyl-D-ala-D-ala  (cytosol)
   Genes: KMAKEL_06505

9. Phosphoenolpyruvate:UDP-N-acetyl-D-glucosamine 1-carboxyvinyl-transferase, EC 2.5.1.7
   Phosphoenolpyruvate + UDP-N-acetylglucosamine -> Phosphate + UDP-N-acetylglucosamine enolpyruvate  (cytosol)
   Genes: KMAKEL_07950 or KMAKEL_12935

10. UDP-N-acetylmuramate:NADP+ oxidoreductase, EC 1.3.1.98, 1.1.1.158
   H+ + NADH + UDP-N-acetylglucosamine enolpyruvate -> NAD + UDP-MurNAc  (cytosol)
   Genes: KMAKEL_14550

11. UDP-N-acetylmuramate:L-alanine ligase (ADP-forming), EC 6.3.2.8
   ATP + L-Alanine + UDP-MurNAc -> Phosphate + H+ + ADP + UDP-N-acetylmuramoyl-L-alanine  (cytosol)
   Genes: KMAKEL_06425

12. UDP-N-acetylmuramate:NADP+ oxidoreductase, EC 1.3.1.98, 1.1.1.158
   H+ + NADPH + UDP-N-acetylglucosamine enolpyruvate -> NADP + UDP-MurNAc  (cytosol)
   Genes: KMAKEL_14550

13. D-AlanineD-Alanine ligase (ADP-forming), EC 6.3.2.4
   ATP + 2 D-Alanine -> Phosphate + H+ + ADP + Ala-Ala  (cytosol)
   Genes: KMAKEL_11515

14. UDP-N-acetylmuramoyl-L-alanyl-D-glutamyl-L-lysine:alanyl-D-alanine ligase (ADP-forming), EC 6.3.2.10
   ATP + Ala-Ala + UDP-N-acetylmuramoyl-L-alanyl-D-glutamyl-L-lysine -> Phosphate + H+ + ADP + UDP-N-acetylmuramoyl-L-alanyl-D-glutamyl-L-lysyl-D-alanyl-D-alanine  (cytosol)
   Genes: KMAKEL_11520

Genes: KMAKEL_07330, KMAKEL_07950, KMAKEL_12935, KMAKEL_11515, KMAKEL_12925, KMAKEL_12770, KMAKEL_14550, KMAKEL_06425, KMAKEL_11520, KMAKEL_06505, KMAKEL_12920

Subsystem: PEPTIDOGLYCANSYN-PWY2